Cardiolipin Biosynthesis CL(i-13:0/i-21:0/a-25:0/i-18:0) (SMP0059943, PW060889)

Organism: Homo sapiens
Category: Disease

Description:
Cardiolipin (CL) is an important component of the inner mitochondrial membrane where it constitutes about 20% of the total lipid composition. It is essential for the optimal function of numerous enzymes that are involved in mitochondrial energy metabolism. (Wikipedia) Cardiolipin biosynthesis occurs mainly in the mitochondria, but there also exists an alternative synthesis route for CDP-diacylglycerol that takes place in the endoplasmic reticulum. This second route may supplement this pathway. All membrane-localized enzymes are coloured dark green in the image. First, dihydroxyacetone phosphate (or glycerone phosphate) from glycolysis is used by the cytosolic enzyme glycerol-3-phosphate dehydrogenase [NAD(+)] to synthesize sn-glycerol 3-phosphate. Second, the mitochondrial outer membrane enzyme glycerol-3-phosphate acyltransferase esterifies an acyl-group to the sn-1 position of sn-glycerol 3-phosphate to form 1-acyl-sn-glycerol 3-phosphate (lysophosphatidic acid or LPA). Third, the enzyme 1-acyl-sn-glycerol-3-phosphate acyltransferase converts LPA into phosphatidic acid (PA or 1,2-diacyl-sn-glycerol 3-phosphate) by esterifying an acyl-group to the sn-2 position of the glycerol backbone. PA is then transferred to the inner mitochondrial membrane to continue cardiolipin synthesis. Fourth, magnesium-dependent phosphatidate cytidylyltransferase catalyzes the conversion of PA into CDP-diacylglycerol. Fifth, CDP-diacylglycerol--glycerol-3-phosphate 3-phosphatidyltransferase synthesizes phosphatidylglycerophosphate (PGP). Sixth, phosphatidylglycerophosphatase and protein-tyrosine phosphatase dephosphorylates PGP to form phosphatidylglycerol (PG). Last, cardiolipin synthase catalyzes the synthesis of cardiolipin by transferring a phosphatidyl group from a second CDP-diacylglycerol to PG. It requires a divalent metal cation cofactor. Newly synthesized cardiolipins undergo remodeling, a process carried out by the enzyme tafazzin. A mutated tafazzin gene disrupts this post-synthetic remodeling and causes Barth syndrome (BTHS), an X-linked human disease (PMID: 16973164). BTHS patients seem to lack acyl specificity and consequently, many potential cardiolipin species can exist (PMID: 16226238).

Proteins:
Phosphatidate cytidylyltransferase 2 (CDS2, O95674); Cardiolipin synthase (CRLS1, Q9UJA2); CDP-diacylglycerol--glycerol-3-phosphate 3-phosphatidyltransferase, mitochondrial (PGS1, Q32NB8); Glycerol-3-phosphate acyltransferase 1, mitochondrial (GPAM, Q9HCL2); Glycerol-3-phosphate dehydrogenase [NAD(+)], cytoplasmic (GPD1, P21695); Phosphatidylglycerophosphatase and protein-tyrosine phosphatase 1 (PTPMT1, Q8WUK0); 1-acyl-sn-glycerol-3-phosphate acyltransferase epsilon (AGPAT5, Q9NUQ2)

Metabolites:
CDP-DG(a-25:0/i-18:0); CDP-DG(i-13:0/i-21:0); CL(i-13:0/i-21:0/a-25:0/i-18:0); Coenzyme A; Cytidine monophosphate; Cytidine triphosphate; Dihydroxyacetone phosphate; Glycerol 3-phosphate; Hydrogen Ion; Isoheneicosanoyl-CoA; Isotridecanoyl-CoA; LPA(i-13:0/0:0); NAD; NADH; PA(i-13:0/i-21:0); PG(i-13:0/i-21:0); PGP(i-13:0/i-21:0); Phosphate; Pyrophosphate; Water

Reactions:
1. NADH + Dihydroxyacetone phosphate + Hydrogen Ion => NAD + Glycerol 3-phosphate; enzyme: Glycerol-3-phosphate dehydrogenase [NAD(+)], cytoplasmic (GPD1)
2. Isotridecanoyl-CoA + Glycerol 3-phosphate => Coenzyme A + LPA(i-13:0/0:0); enzyme: Glycerol-3-phosphate acyltransferase 1, mitochondrial (GPAM)
3. LPA(i-13:0/0:0) + Isoheneicosanoyl-CoA => Coenzyme A + PA(i-13:0/i-21:0); enzyme: 1-acyl-sn-glycerol-3-phosphate acyltransferase epsilon (AGPAT5)
4. Cytidine triphosphate + PA(i-13:0/i-21:0) => CDP-DG(i-13:0/i-21:0) + Pyrophosphate; enzyme: Phosphatidate cytidylyltransferase 2 (CDS2); EC 2.7.7.41
5. CDP-DG(i-13:0/i-21:0) + Glycerol 3-phosphate => Cytidine monophosphate + PGP(i-13:0/i-21:0); enzyme: CDP-diacylglycerol--glycerol-3-phosphate 3-phosphatidyltransferase, mitochondrial (PGS1); EC 2.7.8.5
6. PGP(i-13:0/i-21:0) + Water => PG(i-13:0/i-21:0) + Phosphate; enzyme: Phosphatidylglycerophosphatase and protein-tyrosine phosphatase 1 (PTPMT1)
7. PG(i-13:0/i-21:0) + CDP-DG(a-25:0/i-18:0) => Cytidine monophosphate + CL(i-13:0/i-21:0/a-25:0/i-18:0); enzyme: Cardiolipin synthase (CRLS1)

Linked pathways:
Glycolysis via Dihydroxyacetone phosphate

References:
PMID 16678169, PMID 21173190, PMID 22409430, PMID 18238778, PMID 16460752, PMID 24549054, PMID 7772607, PMID 14702039, PMID 17974005